# De Novo Triacylglycerol Biosynthesis TG(18:2(9Z,12Z)/15:0/18:3(9Z,12Z,15Z)) (SMP0156644)

Organism: Bos taurus
Category: Metabolite Pathway / Metabolic
Propagated by homology from SMP0024143

## Description
A triglyceride (TG, triacylglycerol, TAG, or triacylglyceride) is an ester derived from glycerol and three fatty acids. Triglycerides are the main constituents of body fat in humans and other animals, as well as vegetable fat. They are also present in the blood to enable the bidirectional transference of adipose fat and blood glucose from the liver, and are a major component of human skin oils. (Wikipedia) De novo biosynthesis of triglycerides is also known as the phosphatidic acid pathway, and it is mainly associated with the liver and adipose tissue. All membrane-localized enzymes are coloured dark green in the image. First, dihydroxyacetone phosphate (or glycerone phosphate) from glycolysis is used by the cytosolic enzyme glycerol-3-phosphate dehydrogenase [NAD(+)] to synthesize sn-glycerol 3-phosphate. Second, the mitochondrial outer membrane enzyme glycerol-3-phosphate acyltransferase esterifies an acyl-group to the sn-1 position of sn-glycerol 3-phosphate to form 1-acyl-sn-glycerol 3-phosphate (lysophosphatidic acid or LPA). The next three steps are localized to the endoplasmic reticulum membrane. The enzyme 1-acyl-sn-glycerol-3-phosphate acyltransferase converts LPA into phosphatidic acid (1,2-diacyl-sn-glycerol 3-phosphate) by esterifying an acyl-group to the sn-2 position of the glycerol backbone. Next, magnesium-dependent phosphatidate phosphatase catalyzes the conversion of phosphatidic acid into diacylglycerol. Last, the enzyme diacylglycerol O-acyltransferase synthesizes triacylglycerol from diacylglycerol and a fatty acyl-CoA.

## Reactions among these elements
1. Dihydroxyacetone phosphate + NADH => Glycerol 3-phosphate + NAD; catalysed by Glycerol-3-phosphate dehydrogenase [NAD(+)], cytoplasmic (GPD1)
2. Linoleoyl-CoA + Glycerol 3-phosphate => Coenzyme A + LysoPA(18:2(9Z,12Z)/0:0); catalysed by Glycerol-3-phosphate acyltransferase (GNPAT), glycerol-3-phosphate acyltransferase
3. LysoPA(18:2(9Z,12Z)/0:0) + Pentadecanoyl-CoA => Coenzyme A + PA(18:2(9Z,12Z)/15:0); catalysed by 1-Acyl-sn-glycerol-3-phosphate acyltransferase
4. PA(18:2(9Z,12Z)/15:0) + Water => DG(18:2(9Z,12Z)/15:0/0:0) + Phosphate; catalysed by Phosphatidate phosphatase
5. DG(18:2(9Z,12Z)/15:0/0:0) + α-Linolenoyl-CoA => TG(18:2(9Z,12Z)/15:0/18:3(9Z,12Z,15Z)) + Coenzyme A; catalysed by Diacylglycerol O-acyltransferase

## Proteins
Glycerol-3-phosphate dehydrogenase [NAD(+)], cytoplasmic (GPD1, Q5EA88)

## Metabolites
Coenzyme A; DG(18:2(9Z,12Z)/15:0/0:0); Dihydroxyacetone phosphate; Glycerol 3-phosphate; Hydrogen Ion; Linoleoyl-CoA; LysoPA(18:2(9Z,12Z)/0:0); NAD; NADH; PA(18:2(9Z,12Z)/15:0); Pentadecanoyl-CoA; Phosphate; TG(18:2(9Z,12Z)/15:0/18:3(9Z,12Z,15Z)); Water; α-Linolenoyl-CoA

## References
PMID 16305752, PMID 16276094, PMID 11860120, PMID 19393038, PMID 11827942, PMID 12077321